# ABC transporters - Peribacillus sp. JNUCC41
KEGG pathway perj02010
Organism: Peribacillus sp. JNUCC41 (Prokaryotes > Bacteria > Bacilli > Peribacillus)
Projected from a reference pathway through KEGG orthologs, so not all of it need apply to this organism.
Only part of this genome's gene assignments is listed here.
Class: Environmental Information Processing > Membrane transport

Interactions and regulation (reference wiring, genes placed by orthology):
* Key: -> activation, -| inhibition, => induced expression, =| repressed expression, --- binding, -+- dissociation, ..> indirect effect, -/- lost interaction, ... state change.
* Sulfate/Thiosulfate is linked to the complex of JNUCC41_15530 [cysA] + cysW + cysT (relation type not given)
* Orthophosphate is linked to the complex of pstA + pstC (relation type not given)
* Orthophosphoric monoester is linked to the complex of phnC + JNUCC41_01915 [phnE] + phnD (relation type not given)
* Teichoic acid is linked to tagH (relation type not given)
* Taurine is linked to JNUCC41_18795 [tauC] (relation type not given)
* Alkanesulfonate is linked to the complex of JNUCC41_09275 [ssuB] group (JNUCC41_09275 [ssuB], JNUCC41_12960 [ssuB], JNUCC41_15385 [ssuB], JNUCC41_18790 [ssuB]) + ssuC/JNUCC41_12965 [ssuC]/JNUCC41_15390 [ssuC] + JNUCC41_09260 [ssuA]/JNUCC41_12955 [ssuA]/JNUCC41_15395 [ssuA] (relation type not given)
* L-Aspartate/L-Glutamate/L-Glutamine is linked to JNUCC41_22715 [peb1C] (relation type not given)
* Hemine is linked to JNUCC41_11460 [hrtB] (relation type not given)
* Molybdate is linked to modA (relation type not given)
* L-Cystine is linked to JNUCC41_17865 [tcyC] (relation type not given)
* L-Arginine/L-Lysine/L-Histidine is linked to JNUCC41_25625 [artR] (relation type not given)
* Maltose/Maltodextrin is linked to ugpC (relation type not given)
* Betaine/Choline/L-Proline is linked to JNUCC41_22275 [opuBD] (relation type not given)
* Galactose oligosaccharide/Cyclomaltodextrin/Maltodextrin is linked to ugpC (relation type not given)
* L-Valine/L-Leucine/L-Isoleucine is linked to the complex of JNUCC41_00555 [livH] + JNUCC41_00560 [livK] (relation type not given)
* Melibiose/Raffinose/Isomaltotriose is linked to ugpC (relation type not given)
* Mannitol/D-Sorbitol is linked to ugpC (relation type not given)
* Sucrose/Maltose/alpha,alpha-Trehalose is linked to ugpC (relation type not given)
* Oligopeptide is linked to JNUCC41_22785 [oppD] (relation type not given)
* Cellobiose is linked to ugpC (relation type not given)
* alpha-1,5-L-Arabinobiose/alpha-1,5-L-Arabinotriose/alpha-1,5-L-Arabinotetraose is linked to ugpC (relation type not given)
* Chitobiose is linked to ugpC (relation type not given)
* D-Glucose/D-Mannose is linked to ugpC (relation type not given)
* Zinc cation is linked to JNUCC41_26130 [znuB] (relation type not given)
* Zinc cation/Manganese/Fe2+ is linked to JNUCC41_07075 [troD] (relation type not given)
* AI-2/D-Ribose/D-Xylose is linked to the complex of rbsC + rbsB (relation type not given)
* Cobalt ion is linked to cbiQ (relation type not given)
* Nickel is linked to cbiQ (relation type not given)

Genes:
* JNUCC41_00555: branched-chain amino acid ABC transporter permease [K01997]
* JNUCC41_00560: ABC transporter substrate-binding protein [K01999]
* cbiQ (JNUCC41_20180): cobalt/nickel transport system permease protein [K02008]
* modA (JNUCC41_05700): molybdate transport system substrate-binding protein [K02020]
* pstC (JNUCC41_26055): phosphate transport system permease protein [K02037]
* pstA (JNUCC41_26050): phosphate transport system permease protein [K02038]
* phnC (JNUCC41_01920): phosphonate transport system ATP-binding protein [K02041; EC 7.3.2.2]
* JNUCC41_01915: ABC transporter permease subunit [K02042]
* phnD (JNUCC41_01925): phosphonate transport system substrate-binding protein [K02044]
* JNUCC41_15530: sulfate/thiosulfate transport system ATP-binding protein [K02045; EC 7.3.2.3]
* cysT (JNUCC41_15520): sulfate ABC transporter permease subunit CysT [K02046]
* cysW (JNUCC41_15525): sulfate ABC transporter permease subunit CysW [K02047]
* JNUCC41_22275: ABC transporter permease [K05846]
* rbsD (JNUCC41_08705): D-ribose pyranase [K06726; EC 5.4.99.62]
* tagH (JNUCC41_07740): teichoic acid transport system ATP-binding protein [K09693; EC 7.5.2.4]
* ftsE (JNUCC41_07570): cell division transport system ATP-binding protein [K09812]
* JNUCC41_11460: ABC transporter permease [K09813]
* JNUCC41_26130: metal ABC transporter permease [K09816]
* JNUCC41_17865: amino acid ABC transporter ATP-binding protein [K10010; EC 7.4.2.1]
* JNUCC41_22715: amino acid ABC transporter ATP-binding protein [K10041; EC 7.4.2.1]
* ugpC (JNUCC41_14455): multiple sugar transport system ATP-binding protein [K10112; EC 7.5.2.-]
* rbsB (JNUCC41_08690): ribose transport system substrate-binding protein [K10439]
* rbsC (JNUCC41_08695): ribose transport system permease protein [K10440]
* JNUCC41_07075: metal ABC transporter permease [K11709]
* JNUCC41_18795: taurine transport system permease protein [K15552]
* JNUCC41_09260: sulfonate transport system substrate-binding protein [K15553]
* JNUCC41_12955: sulfonate transport system substrate-binding protein [K15553]
* JNUCC41_15395: sulfonate transport system substrate-binding protein [K15553]
* ssuC (JNUCC41_09270): aliphatic sulfonate ABC transporter permease SsuC [K15554]
* JNUCC41_12965: sulfonate transport system permease protein [K15554]
* JNUCC41_15390: sulfonate transport system permease protein [K15554]
* JNUCC41_09275: sulfonate transport system ATP-binding protein [K15555; EC 7.6.2.14]
* JNUCC41_12960: sulfonate transport system ATP-binding protein [K15555; EC 7.6.2.14]
* JNUCC41_15385: sulfonate transport system ATP-binding protein [K15555; EC 7.6.2.14]
* JNUCC41_18790: sulfonate transport system ATP-binding protein [K15555; EC 7.6.2.14]
* JNUCC41_22785: ABC transporter ATP-binding protein [K15583]
* JNUCC41_14420: ATP-binding cassette domain-containing protein [K18889]
* lsa (JNUCC41_05195): lincosamide and streptogramin A transport system ATP-binding/permease protein [K19350]
* JNUCC41_25625: amino acid ABC transporter ATP-binding protein [K23060; EC 7.4.2.1]
* JNUCC41_15515: sulfate/thiosulfate transport system substrate-binding protein [K23163]
